One subsystem of P1_H11 (Mvgnu/glyclact), a genome-scale metabolic model of an organism or community that the file does not name: 5 reactions and 15 genes.
The model file names no subsystems; reactions are grouped by the subsystem or pathway that their identifiers have in BiGG, VMH, KEGG or MetaCyc, so a group may be only a fragment of its pathway.

- Dihydroxyacetone phosphate → Methylglyoxal + Phosphate in the cytosol. Methylglyoxal synthase (EC 4.2.3.3), encoded by NHGGOKFI_00735 (can also be spontaneous).
- H+ + Methylglyoxal + NADPH → Acetol cytosol + NADP+ in the cytosol. Aldose reductase (methylglyoxal) (EC 1.1.1.-), encoded by NHGGOKFI_00216 or NHGGOKFI_00427 or NHGGOKFI_00584 or NHGGOKFI_01751 or NHGGOKFI_01850 or NHGGOKFI_01901 or NHGGOKFI_01912 or NHGGOKFI_03004 or NHGGOKFI_03763 or NHGGOKFI_04481.
- H+ + Methylglyoxal + NADH → D-Lactaldehyde + NAD+ in the cytosol. D-Lactaldehyde:NAD+ 1-oxidoreductase (EC 1.1.1.78, 1.1.1.79), encoded by NHGGOKFI_04308.
- Reduced glutathione + Methylglyoxal → (R)-S-Lactoylglutathione in the cytosol. Lactoylglutathione lyase (EC 4.4.1.5), encoded by NHGGOKFI_00432 or NHGGOKFI_01193.
- H2O + (R)-S-Lactoylglutathione → Reduced glutathione + H+ + D-Lactate in the cytosol. Hydroxyacylglutathione hydrolase (EC 3.1.2.6), encoded by NHGGOKFI_02998.

Genes: NHGGOKFI_00216, NHGGOKFI_00427, NHGGOKFI_00584, NHGGOKFI_01751, NHGGOKFI_01850, NHGGOKFI_01901, NHGGOKFI_01912, NHGGOKFI_03004, NHGGOKFI_03763, NHGGOKFI_04481, NHGGOKFI_02998, NHGGOKFI_04308, NHGGOKFI_00432, NHGGOKFI_01193, NHGGOKFI_00735

Subsystem: Methylglyoxal Metabolism